# Biosynthesis of nucleotide sugars - Flagellimonas alginilytica
KEGG pathway faj01250
Organism: Flagellimonas alginilytica (Prokaryotes > Bacteria > Bacteroidota > Flagellimonas)
Genes are placed on KEGG's reference pathway by orthology. The organism may not use every step.
Only part of this genome's gene assignments is listed here.
Class: Pathway map

[CMP-KDO biosynthesis, ribulose-5P => CMP-KDO (module M00063, complete in this genome)]
Step 1: D-Ribulose 5-phosphate => D-Arabinose 5-phosphate. Reaction R01530.
Step 2: D-Arabinose 5-phosphate => 3-Deoxy-D-manno-octulosonate 8-phosphate. 3-Deoxy-D-manno-octulosonate 8-phosphate + Orthophosphate <=> Phosphoenolpyruvate + D-Arabinose 5-phosphate + H2O (R03254, EC 2.5.1.55). Catalysed by 2-dehydro-3-deoxyphosphooctonate aldolase (KDO 8-P synthase): kdsA (ABTP35_02925).
Step 3: 3-Deoxy-D-manno-octulosonate 8-phosphate => 3-Deoxy-D-manno-octulosonate. Reaction R03350.
Step 4: 3-Deoxy-D-manno-octulosonate => CMP-3-deoxy-D-manno-octulosonate. CTP + 3-Deoxy-D-manno-octulosonate <=> Diphosphate + CMP-3-deoxy-D-manno-octulosonate (R03351, EC 2.7.7.38). Catalysed by 3-deoxy-manno-octulosonate cytidylyltransferase (CMP-KDO synthetase): kdsB (ABTP35_12510).

[UDP-MurNAc biosynthesis, Fru-6P => UDP-MurNAc (module M00995, partly present)]
Step 1: D-Fructose 6-phosphate => D-Glucosamine 6-phosphate. L-Glutamine + D-Fructose 6-phosphate <=> L-Glutamate + D-Glucosamine 6-phosphate (R00768, EC 2.6.1.16). Catalysed by glutamine---fructose-6-phosphate transaminase (isomerizing): glmS (ABTP35_05350).
Step 2: D-Glucosamine 6-phosphate => alpha-D-Glucosamine 1-phosphate. Reaction R02060.
Step 3: alpha-D-Glucosamine 1-phosphate => N-Acetyl-alpha-D-glucosamine 1-phosphate. Reaction R05332.
Step 4: N-Acetyl-alpha-D-glucosamine 1-phosphate => UDP-N-acetyl-alpha-D-glucosamine. Reaction R00416.
Step 5: UDP-N-acetyl-alpha-D-glucosamine => UDP-N-acetyl-3-(1-carboxyvinyl)-D-glucosamine. Phosphoenolpyruvate + UDP-N-acetyl-alpha-D-glucosamine <=> UDP-N-acetyl-3-(1-carboxyvinyl)-D-glucosamine + Orthophosphate (R00660, EC 2.5.1.7). Catalysed by UDP-N-acetylglucosamine 1-carboxyvinyltransferase: murA (ABTP35_14590).
Step 6: UDP-N-acetyl-3-(1-carboxyvinyl)-D-glucosamine => UDP-N-acetylmuramate. UDP-N-acetylmuramate + NAD+ <=> UDP-N-acetyl-3-(1-carboxyvinyl)-D-glucosamine + NADH + H+ (R03191, EC 1.3.1.98). Catalysed by UDP-N-acetylmuramate dehydrogenase: murB (ABTP35_11110). Alternatively: UDP-N-acetylmuramate + NADP+ <=> UDP-N-acetyl-3-(1-carboxyvinyl)-D-glucosamine + NADPH + H+ (R03192, EC 1.3.1.98). Catalysed by UDP-N-acetylmuramate dehydrogenase: murB.

[UDP-Glc biosynthesis, Glc => UDP-Glc (module M00549, partly present)]
Step 1: alpha-D-Glucose => alpha-D-Glucose 6-phosphate. ATP + alpha-D-Glucose <=> ADP + alpha-D-Glucose 6-phosphate (R01786, EC 2.7.1.2). Catalysed by glucokinase: ABTP35_13830. Alternatively: Polyphosphate + alpha-D-Glucose <=> Polyphosphate + alpha-D-Glucose 6-phosphate (R02189, EC 2.7.1.63). Catalysed by polyphosphate glucokinase: ppgK (ABTP35_02900), ppgK (ABTP35_08475).
Step 2: alpha-D-Glucose 6-phosphate => D-Glucose 1-phosphate. D-Glucose 1-phosphate <=> alpha-D-Glucose 6-phosphate (R00959, EC 5.4.2.2). Catalysed by phosphoglucomutase: ABTP35_00310.
Step 3: D-Glucose 1-phosphate => UDP-glucose. Reaction R00289.

[Further reactions]
* D-Mannose 6-phosphate <=> D-Mannose 1-phosphate (R01818, EC 5.4.2.8). Catalysed by phosphomannomutase: glmM (ABTP35_16015).
* GDP-mannose => GDP-4-dehydro-6-deoxy-D-mannose. GDP-mannose <=> GDP-4-dehydro-6-deoxy-D-mannose + H2O (R00888, EC 4.2.1.47). Catalysed by GDPmannose 4,6-dehydratase: gmd (ABTP35_14280).
* UDP-2-acetamido-2,6-dideoxy-beta-L-talose <=> UDP-N-acetyl-beta-L-fucosamine (R10676, EC 5.1.3.28). Catalysed by UDP-N-acetyl-L-fucosamine synthase: wecB (ABTP35_14350).
* UDP-N-acetyl-alpha-D-glucosamine <=> UDP-N-acetyl-D-mannosamine (R00420, EC 5.1.3.14). Catalysed by UDP-N-acetylglucosamine 2-epimerase (non-hydrolysing): wecB (ABTP35_14320).
* UDP-glucose <=> UDP-alpha-D-galactose (R00291, EC 5.1.3.2). Catalysed by UDP-glucose 4-epimerase: galE (ABTP35_09480).
* alpha-D-Glucose 6-phosphate <=> D-Fructose 6-phosphate (R13199, EC 5.3.1.9). Catalysed by glucose-6-phosphate isomerase: pgi (ABTP35_05510).

[Modules complete in this genome]
* CMP-KDO biosynthesis, ribulose-5P => CMP-KDO (M00063)
* UDP-ManNAcA biosynthesis, UDP-GlcNAc => UDP-ManNAcA (M01014)
* GDP-Man biosynthesis, Fru-6P => GDP-Man (M01000)
